Cholesterol metabolism in Escherichia coli O111 H8 str CVM9634
Subsystem of AGORA2 Escherichia coli O111 H8 str CVM9634, a genome-scale metabolic model of Escherichia coli O111 H8 str CVM9634, version 2.01. It holds 4 reactions and 3 genes.

1. Dimethylallyltranstransferase (DMATT), EC 2.5.1.1
   Dimethylallyl diphosphate + Isopentenyl diphosphate -> Geranyl diphosphate + Diphosphate  (cytosol)
   Genes: BC62_RS02790 and unknown gene and BC62_RS30640 and unknown gene
   Rhea 22411; KEGG R01658; MetaNetX MNXR97512

2. Geranyltranstransferase (GRTT), EC 2.5.1.10
   Geranyl diphosphate + Isopentenyl diphosphate -> Farnesyl diphosphate + Diphosphate  (cytosol)
   Genes: unknown genes and BC62_RS30640 and BC62_RS02790
   Rhea 19364; KEGG R02003; MetaNetX MNXR99634

3. Farnesyltranstransferase (FRTT), EC 2.5.1.29
   Farnesyl diphosphate + Isopentenyl diphosphate -> 2-trans,6-trans,10-trans-geranylgeranyl diphosphate(3-) + Diphosphate  (cytosol)
   Genes: BC62_RS30640
   MetaNetX MNXR55435

4. Farnesyltranstransferase (Trans, Trans, Cis-Geranylgeranyl Diphosphate-Generating) (FT), EC 2.5.1.-
   Farnesyl diphosphate + Isopentenyl diphosphate -> Diphosphate + trans,trans,cis-Geranylgeranyl diphosphate  (cytosol)
   Genes: BC62_RS00145
   MetaNetX MNXR99666